One subsystem of Path2Models BMID000000140793, a genome-scale metabolic model of Methylibium petroleiphilum (strain PM1): 39 reactions and 108 genes.
The model assigns no subsystems; reactions are grouped by the KEGG pathway of their KEGG reaction, so a group may be only a fragment of its pathway. Arrows are two-way because the pipeline did not curate directions.

1. isocitrate hydro-lyase (cis-aconitate-forming), EC 4.2.1.3
   H2O + cis-aconitate(3-) <-> isocitrate(3-)  (intracellular)
   Genes: Mpe_A1358 or Mpe_A1363
   KEGG R01900

2. isocitrate glyoxylate-lyase (succinate-forming), EC 4.1.3.1
   isocitrate(3-) <-> succinate(2-) + glyoxylate  (intracellular)
   Genes: Mpe_A1889
   KEGG R00479

3. L-Serine:glyoxylate aminotransferase, EC 2.6.1.45
   L-serine + glyoxylate <-> glycine + 3-hydroxypyruvate  (intracellular)
   Genes: Mpe_A3261 or Mpe_A2938 or Mpe_A3262 or MetaCyc_GHBE_3299_MONOMER
   KEGG R00588

4. 5,10-Methylenetetrahydrofolate:glycine hydroxymethyltransferase, EC 2.1.2.1
   (6R)-5,10-methylenetetrahydrofolate + H2O + glycine <-> L-serine + (6S)-5,6,7,8-tetrahydrofolate  (intracellular)
   Genes: Mpe_A2938 or Mpe_A3262 or Mpe_A1433 or MetaCyc_GHBE_2973_MONOMER or MetaCyc_GHBE_3300_MONOMER
   KEGG R00945

5. 10-Formyltetrahydrofolate amidohydrolase, EC 3.5.1.10
   H2O + 10-formyltetrahydrofolate(2-) <-> H(+) + formate + (6S)-5,6,7,8-tetrahydrofolate  (intracellular)
   Genes: Mpe_A3546 or MetaCyc_GHBE_3591_MONOMER
   KEGG R00944

6. Formamide amidohydrolase, EC 3.5.1.49
   formamide + H2O <-> NH4(+) + formate  (intracellular)
   Genes: Mpe_A3592 or MetaCyc_GHBE_3637_MONOMER
   KEGG R00524

7. Formate:NAD+ oxidoreductase, EC 1.2.1.2
   formate + NAD(+) <-> NADH(2-) + CO(2)  (intracellular)
   Genes: Mpe_A0337 or Mpe_A1170 or Mpe_A1171 or Mpe_A1173 or Mpe_A3708 or Mpe_A3709 or Mpe_A3710 or Mpe_A3712 or MetaCyc_GHBE_3756_MONOMER or MetaCyc_GHBE_343_MONOMER or MetaCyc_GHBE_1181_MONOMER or MetaCyc_GHBE_1182_MONOMER or MetaCyc_GHBE_1184_MONOMER or MetaCyc_GHBE_3753_MONOMER or MetaCyc_GHBE_3754_MONOMER or MetaCyc_GHBE_3755_MONOMER or MetaCyc_GHBE_3757_MONOMER
   KEGG R00519

8. glycine synthase, EC 1.4.4.2, 1.8.1.4, 2.1.2.10
   glycine + (6S)-5,6,7,8-tetrahydrofolate + NAD(+) <-> NADH(2-) + CO(2) + NH4(+) + (6R)-5,10-methylenetetrahydrofolate  (intracellular)
   Genes: Mpe_A1432 or Mpe_A1433 or MetaCyc_GHBE_1452_MONOMER
   KEGG R01221

9. Formate:ferricytochrome-b1 oxidoreductase, EC 1.2.2.1
   H(+) + CO(2) + ferrocytochrome b1 <-> formate + ferricytochrome b1  (intracellular)
   Genes: MetaCyc_GHBE_3756_MONOMER
   KEGG R03146

10. (S)-malate:NAD+ oxidoreductase, EC 1.1.1.299, 1.1.1.37, 1.1.1.38
   H(+) + NADH(2-) + oxaloacetate <-> NAD(+) + (S)-malate  (intracellular)
   Genes: Mpe_A2172 or Mpe_B0497 or MetaCyc_GHBE_4396_MONOMER or MetaCyc_GHBE_2201_MONOMER
   KEGG R00342

11. acetyl-CoA:glyoxylate C-acetyltransferase (thioester-hydrolysing, carboxymethyl-forming), EC 2.3.3.9, 4.1.3.2
   H2O + acetyl-CoA(4-) + glyoxylate <-> H(+) + CoA + (S)-malate  (intracellular)
   Genes: Mpe_A0159 or MetaCyc_GHBE_159_MONOMER
   KEGG R00472

12. (S)-Malate:CoA ligase (ADP-forming), EC 6.2.1.9
   CoA + ATP + (S)-malate <-> (S)-malyl-CoA + ADP + phosphate  (intracellular)
   Genes: Mpe_A3256 or Mpe_A3257 or MetaCyc_GHBE_3294_MONOMER
   KEGG R01256

13. (3S)-3-carboxy-3-hydroxypropanoyl-CoA glyoxylate-lyase (acetyl-CoA-forming), EC 4.1.3.24
   acetyl-CoA(4-) + glyoxylate <-> (S)-malyl-CoA  (intracellular)
   Genes: Mpe_A3254 or MetaCyc_GHBE_3292_MONOMER
   KEGG R00473

14. D-Glycerate:NAD+ 2-oxidoreductase, EC 1.1.1.26, 1.1.1.29, 1.1.1.79, 1.1.1.81
   H(+) + NADH(2-) + 3-hydroxypyruvate <-> D-glycerate + NAD(+)  (intracellular)
   Genes: Mpe_A3260 or Mpe_A0213 or Mpe_A0976 or Mpe_A3263
   KEGG R01388

15. D-Glycerate:NADP+ 2-oxidoreductase, EC 1.1.1.79, 1.1.1.81, 1.1.1.92
   H(+) + 3-hydroxypyruvate + NADPH <-> D-glycerate + NADP(+)  (intracellular)
   Genes: Mpe_A0213 or Mpe_A0976 or Mpe_A3263 or Mpe_A3260 or MetaCyc_GHBE_985_MONOMER
   KEGG R01392

16. (R)-Glycerate:NAD+ oxidoreductase, EC 1.1.1.-, 1.1.1.60
   H(+) + NADH(2-) + 2-hydroxy-3-oxopropanoate <-> D-glycerate + NAD(+)  (intracellular)
   Genes: Mpe_A0975 or Mpe_A2972
   KEGG R01745

17. (R)-Glycerate:NADP+ oxidoreductase, EC 1.1.1.60
   H(+) + 2-hydroxy-3-oxopropanoate + NADPH <-> D-glycerate + NADP(+)  (intracellular)
   Genes: Mpe_A0975 or Mpe_A2972 or MetaCyc_GHBE_984_MONOMER or MetaCyc_GHBE_3007_MONOMER
   KEGG R01747

18. glycolate:NADP+ oxidoreductase, EC 1.1.1.26, 1.1.1.79
   H(+) + NADPH + glyoxylate <-> glycolate + NADP(+)  (intracellular)
   Genes: Mpe_A0213 or Mpe_A0959 or Mpe_A0960 or Mpe_A0961 or Mpe_A3260 or Mpe_A3638 or Mpe_A3639 or Mpe_A3640
   KEGG R00465

19. Glycolate:oxygen 2-oxidoreductase, EC 1.1.3.-, 1.1.3.15
   hydrogen peroxide + glyoxylate <-> glycolate + dioxygen  (intracellular)
   Genes: Mpe_A0959 or Mpe_A0960 or Mpe_A0961 or Mpe_A3638 or Mpe_A3639 or Mpe_A3640 or Mpe_A0213 or Mpe_A3260
   KEGG R00475

20. glycolaldehyde:NAD+ oxidoreductase, EC 1.2.1.21
   H2O + glycolaldehyde + NAD(+) <-> 2 H(+) + NADH(2-) + glycolate  (intracellular)
   Genes: Mpe_A0361
   KEGG R01333

21. 2-Phosphoglycolate phosphohydrolase, EC 3.1.3.18
   H2O + 2-phosphonatoglycolate(3-) <-> glycolate + phosphate  (intracellular)
   Genes: Mpe_A0658 or Mpe_A1483 or Mpe_A2235 or Mpe_A2787 or Mpe_B0504 or MetaCyc_GHBE_4403_MONOMER or MetaCyc_GHBE_666_MONOMER or MetaCyc_GHBE_1504_MONOMER or MetaCyc_GHBE_2264_MONOMER or MetaCyc_GHBE_2821_MONOMER
   KEGG R01334

22. Glycolate:NAD+ oxidoreductase, EC 1.1.1.26, 1.1.1.29, 1.1.1.79
   H(+) + NADH(2-) + glyoxylate <-> glycolate + NAD(+)  (intracellular)
   Genes: Mpe_A3260 or Mpe_A0213 or Mpe_A0959 or Mpe_A0960 or Mpe_A0961 or Mpe_A3638 or Mpe_A3639 or Mpe_A3640
   KEGG R00717

23. glycolate:acceptor 2-oxidoreductase, EC 1.1.99.14
   AH2 + glyoxylate <-> glycolate + an oxidized electron acceptor  (intracellular)
   Genes: Mpe_A0213 or Mpe_A0959 or Mpe_A0960 or Mpe_A0961 or Mpe_A3260 or Mpe_A3638 or Mpe_A3639 or Mpe_A3640
   KEGG R00476

24. meso-tartrate:NAD+ oxidoreductase, EC 1.1.1.93, 1.3.1.7
   H(+) + NADH(2-) + 2-hydroxy-3-oxosuccinate(2-) <-> (2R,3S)-tartrate + NAD(+)  (intracellular)
   Genes: Mpe_A0251 or MetaCyc_GHBE_251_MONOMER
   KEGG R02544, R02545

25. R06180, EC 1.1.1.93
   H(+) + NADH(2-) + 2-hydroxy-3-oxosuccinate(2-) <-> NAD(+) + L-tartrate  (intracellular)
   Genes: Mpe_A0251 or MetaCyc_GHBE_251_MONOMER
   KEGG R06180

26. D-Ribulose 1,5-bisphosphate oxygenase, EC 4.1.1.-, 4.1.1.39
   2 H(+) + 3-phospho-D-glycerate + 2-phosphonatoglycolate(3-) <-> D-ribulose 1,5-bisphosphate(4-) + dioxygen  (intracellular)
   Genes: Mpe_A1478 or Mpe_A1479 or Mpe_A2782 or Mpe_A2783 or Mpe_A3005
   KEGG R03140

27. hydrogen-peroxide:hydrogen-peroxide oxidoreductase, EC 1.11.1.21, 1.11.1.6
   2 H2O + dioxygen <-> 2 hydrogen peroxide  (intracellular)
   Genes: Mpe_A1580 or MetaCyc_GHBE_1603_MONOMER or MetaCyc_GHBE_3785_MONOMER
   KEGG R00009

28. (R)-3-Hydroxybutanoyl-CoA:NADP+ oxidoreductase, EC 1.1.1.36
   H(+) + acetoacetyl-CoA(4-) + NADPH <-> (R)-3-hydroxybutanoyl-CoA(4-) + NADP(+)  (intracellular)
   Genes: Mpe_A1868
   KEGG R01977

29. (3R)-3-Hydroxybutanoyl-CoA hydro-lyase, EC 1.1.1.36, 4.2.1.55
   H2O + crotonoyl-CoA(4-) <-> (R)-3-hydroxybutanoyl-CoA(4-)  (intracellular)
   Genes: Mpe_A2659 or MetaCyc_GHBE_2691_MONOMER
   KEGG R03027

30. L-Glutamate:ammonia ligase (ADP-forming), EC 6.3.1.2
   H(+) + L-glutamine zwitterion + ADP + phosphate <-> NH4(+) + ATP + L-glutamate  (intracellular)
   Genes: Mpe_A1901 or Mpe_A1911 or Mpe_A2076 or Mpe_A1913 or MetaCyc_GHBE_1924_MONOMER or MetaCyc_GHBE_1934_MONOMER or MetaCyc_GHBE_2102_MONOMER
   KEGG R00253

31. Glycine:2-oxoglutarate aminotransferase, EC 2.6.1.4, 2.6.1.44
   2-oxoglutarate + glycine <-> glyoxylate + L-glutamate  (intracellular)
   Genes: Mpe_A3261
   KEGG R00372

32. L-glutamate:ferredoxin oxidoreductase (transaminating), EC 1.4.7.1
   2 H(+) + 2 reduced ferredoxin + 2-oxoglutarate + L-glutamine zwitterion <-> 2 oxidized ferredoxin + 2 L-glutamate  (intracellular)
   Genes: MetaCyc_GHBE_3665_MONOMER
   KEGG R00021

33. L-erythro-3-Methylmalyl-CoA glyoxylate-lyase (propanoyl-CoA-forming), EC 4.1.3.24
   glyoxylate + propionyl-CoA(4-) <-> (2R,3S)-β-methylmalyl-CoA  (intracellular)
   Genes: Mpe_A3254
   KEGG R00934

34. hydroxypyruvate aldose-ketose-isomerase, EC 5.3.1.22
   3-hydroxypyruvate <-> 2-hydroxy-3-oxopropanoate  (intracellular)
   Genes: Mpe_A3533 or MetaCyc_GHBE_3577_MONOMER
   KEGG R01394

35. citrate hydro-lyase (cis-aconitate-forming), EC 4.2.1.3, 4.2.1.4
   H2O + cis-aconitate(3-) <-> citrate  (intracellular)
   Genes: Mpe_A1358 or Mpe_A1363 or MetaCyc_GHBE_1376_MONOMER or MetaCyc_GHBE_1381_MONOMER
   KEGG R01325

36. acetyl-CoA:oxaloacetate C-acetyltransferase (thioester-hydrolysing), EC 2.3.3.1, 2.3.3.3, 4.1.3.7
   H2O + acetyl-CoA(4-) + oxaloacetate <-> H(+) + CoA + citrate  (intracellular)
   Genes: Mpe_A2165 or Mpe_A2173 or MetaCyc_GHBE_2194_MONOMER
   KEGG R00351

37. Acetyl-CoA:acetyl-CoA C-acetyltransferase, EC 2.3.1.16, 2.3.1.9
   CoA + acetoacetyl-CoA(4-) <-> 2 acetyl-CoA(4-)  (intracellular)
   Genes: Mpe_A1536 or Mpe_A1776 or Mpe_A1869 or Mpe_A3367
   KEGG R00238

38. (R)-Methylmalonyl-CoA CoA-carbonylmutase, EC 5.4.99.2
   succinyl-CoA(5-) <-> (R)-methylmalonyl-CoA(5-)  (intracellular)
   Genes: Mpe_A0903 or Mpe_A1014 or Mpe_B0538 or Mpe_B0541
   KEGG R00833

39. Propanoyl-CoA:carbon-dioxide ligase (ADP-forming), EC 6.4.1.3
   H(+) + (S)-methylmalonyl-CoA(5-) + ADP + phosphate <-> ATP + bicarbonate + propionyl-CoA(4-)  (intracellular)
   Genes: Mpe_A1016 or Mpe_A1017
   KEGG R01859

Subsystem: Glyoxylate and dicarboxylate metabolism